biotin biosynthesis I in an organism or community that the file does not name
Subsystem of Tepidimicrobiaceae_MAG_06_testmultiplegenomes (TheMEMOLab/SalmonMicrobialGenomeAtlas_SMGA), a genome-scale metabolic model of an organism or community that the file does not name. It holds 5 reactions and 3 genes.
The model file names no subsystems; reactions are grouped by the subsystem or pathway that their identifiers have in BiGG, VMH, KEGG or MetaCyc, so a group may be only a fragment of its pathway.

1. 3 oxo pimeloyl acp methyl ester reductase, EC 1.1.1.100
   H+ + NADPH + 3-Ketopimeloyl-ACP-methyl-esters <=> NADP+ + 3-hydroxypimeloyl-ACP-methyl-esters  (cytosol)
   Genes: Tepidimicrobiaceae_MAG_06__testmultiplegenomes.RAST.CDS.1342

2. RXN 11481c, EC 4.2.1.59
   3-hydroxypimeloyl-ACP-methyl-esters => H2O + Enoylpimeloyl-ACP-methyl-esters  (cytosol)
   Genes: Tepidimicrobiaceae_MAG_06__testmultiplegenomes.RAST.CDS.2059

3. 3 oxo glutaryl acp methyl ester synthase
   Malonyl-[acyl-carrier protein] + Malonyl-acp-methyl-ester <=> CO2 + ACP + 3-Ketoglutaryl-ACP-methyl-ester  (cytosol)
   Genes: Tepidimicrobiaceae_MAG_06__testmultiplegenomes.RAST.CDS.1340

4. 3 oxo glutaryl acp methyl ester reductase, EC 1.1.1.100
   H+ + NADPH + 3-Ketoglutaryl-ACP-methyl-ester <=> NADP+ + 3-Hydroxyglutaryl-ACP-methyl-ester  (cytosol)
   Genes: Tepidimicrobiaceae_MAG_06__testmultiplegenomes.RAST.CDS.1342

5. RXN 11477c, EC 4.2.1.59
   3-Hydroxyglutaryl-ACP-methyl-ester => H2O + Enoylglutaryl-ACP-methyl-esters  (cytosol)
   Genes: Tepidimicrobiaceae_MAG_06__testmultiplegenomes.RAST.CDS.2059

Genes: Tepidimicrobiaceae_MAG_06__testmultiplegenomes.RAST.CDS.1342, Tepidimicrobiaceae_MAG_06__testmultiplegenomes.RAST.CDS.2059, Tepidimicrobiaceae_MAG_06__testmultiplegenomes.RAST.CDS.1340